Lactobacillus delbrueckii subsp. delbrueckii strain NBRC 3202 (Tjmoutinho/Lactobacillus), a genome-scale metabolic model of Lactobacillus delbrueckii subsp. delbrueckii: subsystems with one or two reactions
The model file names no subsystems; reactions are grouped by the subsystem or pathway that their identifiers have in BiGG, VMH, KEGG or MetaCyc, so a group may be only a fragment of its pathway.

Limonene and pinene degradation
- H2O + NAD + trans-2-Methyl-5-isopropylhexa-2,5-dienal <-> NADH + 2 H+ + trans-2-Methyl-5-isopropylhexa-2,5-dienoic acid in the cytosol. trans-2-Methyl-5-isopropylhexa-2,5-dienal dehydrogenase (EC 1.2.1.-), encoded by 83684_._12_._peg_._466.
- H2O + NAD + cis-2-Methyl-5-isopropylhexa-2,5-dienal <-> NADH + 2 H+ + cis-2-Methyl-5-isopropylhexa-2,5-dienoic acid in the cytosol. cis-2-Methyl-5-isopropylhexa-2,5-dienal dehydrogenase (EC 1.2.1.-), encoded by 83684_._12_._peg_._466.

S-adenosyl-L-methionine cycle I
- S-Ribosylhomocysteine -> Homocysteine + 4-5-dihydroxy-2-3-pentanedione in the cytosol. S-ribosylhomocysteine lyase (EC 4.4.1.21), encoded by 83684_._12_._peg_._1057.

Methane metabolism
- ATP + D-fructose-6-phosphate <-> ADP + H+ + D-fructose-1,6-bisphosphate in the cytosol. ATP:D-fructose-6-phosphate 1-phosphotransferase (EC 2.7.1.11), encoded by (83684_._12_._peg_._1100 or 83684_._12_._peg_._1503) or (83684_._12_._peg_._1596 or 83684_._12_._peg_._1597).
- D-fructose-1,6-bisphosphate <-> Glycerone-phosphate + Glyceraldehyde3-phosphate in the cytosol. D-fructose-1,6-bisphosphate D-glyceraldehyde-3-phosphate-lyase (glycerone-phosphate-forming) (EC 4.1.2.13), encoded by 83684_._12_._peg_._1220.

homospermidine biosynthesis
- Putrescine + Spermidine <-> 1,3-Propanediamine + Homospermidine in the cytosol. Spermidine:putrescine 4-aminobutyltransferase (propane-1,3-diamine-forming) (EC 2.5.1.44, 2.5.1.45), encoded by 83684_._12_._peg_._626.

(aminomethyl)phosphonate degradation
- H2O + PPi -> 2 Phosphate + H+ in the cytosol. diphosphate phosphohydrolase (EC 3.6.1.1), encoded by 83684_._12_._peg_._766.

Tropane, piperidine and pyridine alkaloid biosynthesis
- 2 Putrescine <-> NH3 + Homospermidine in the cytosol. Putrescine:putrescine 4-aminobutyltransferase (ammonia-forming) (EC 2.5.1.44), encoded by 83684_._12_._peg_._626.

beta-Alanine metabolism
- H2O + N-Acetyl-beta-alanine <-> Acetate + beta-Alanine in the cytosol. N-Acetyl-beta-alanine amidohydrolase (EC 3.5.1.21), encoded by 83684_._12_._peg_._1769.
- beta-Alanyl-CoA <-> NH3 + Acrylyl-CoA in the cytosol. beta-alanyl-CoA ammonia-lyase (acryloyl-CoA-forming) (EC 4.3.1.6), encoded by 83684_._12_._peg_._1128.

Phosphonate and phosphinate metabolism
- CTP + Ciliatine <-> PPi + H+ + CMPciliatine in the cytosol. CTP:ethanolamine-phosphate cytidylyltransferase (EC 2.7.7.14), encoded by 83684_._12_._peg_._980.

Ascorbate and aldarate metabolism
- D-Mucic acid -> H2O + 5-Dehydro-4-deoxy-D-glucarate in the cytosol. galactarate hydro-lyase (5-dehydro-4-deoxy-D-glucarate-forming) (EC 4.2.1.42), encoded by 83684_._12_._peg_._1454.
- Phosphate + H+ + GDP-L-galactose <-> GDP + L-Galactose 1-phosphate in the cytosol. rxn07493 (EC 2.7.7.-, 2.7.7.69), encoded by 83684_._12_._peg_._884.

Taurine and hypotaurine metabolism
- ATP + Acetate <-> ADP + Acetylphosphate in the cytosol. ATP:acetate phosphotransferase (EC 2.7.2.1, 2.7.2.15), encoded by 83684_._12_._peg_._1565.
- Phosphate + Acetyl-CoA <-> CoA + Acetylphosphate in the cytosol. acetyl-CoA:phosphate acetyltransferase (EC 2.3.1.8), encoded by 83684_._12_._peg_._1156.

pyruvate fermentation to opines
- H2O + NAD + beta-Alanopine <-> NADH + Pyruvate + H+ + beta-Alanine in the cytosol. N-(D-1-carboxyethyl)-beta-alanine:NAD+ oxidoreductase (beta-alanine-forming) (EC 1.5.1.26), encoded by 83684_._12_._peg_._299.

Phenylalanine metabolism
- NAD + CoA + Acetaldehyde <-> NADH + Acetyl-CoA + H+ in the cytosol. acetaldehyde:NAD+ oxidoreductase (CoA-acetylating) (EC 1.2.1.10), encoded by 83684_._12_._peg_._1253 or 83684_._12_._peg_._715.
- L-Phenylalanine + H+ -> CO2 + Phenethylamine in the cytosol. L-phenylalanine carboxy-lyase (phenylethylamine-forming) (EC 4.1.1.28, 4.1.1.53), encoded by 83684_._12_._peg_._888.

Fatty Acid Degradation
- 2 Acetyl-CoA <-> CoA + Acetoacetyl-CoA in the cytosol. Acetyl-CoA:acetyl-CoA C-acetyltransferase (EC 2.3.1.9), encoded by 83684_._12_._peg_._747 or 83684_._12_._peg_._747.
- NAD + 1-Alcohol <-> NADH + H+ + RCHO in the cytosol. primary_alcohol:NAD+ oxidoreductase (EC 1.1.1.1, 1.1.1.71), encoded by 83684_._12_._peg_._125 or 83684_._12_._peg_._1253 or 83684_._12_._peg_._715.

L-proline biosynthesis II (from arginine)
- H2O + 2 H+ + Citrulline <-> CO2 + NH3 + Ornithine in the cytosol. L-Citrulline N5-carbamoyldihydrolase (EC 3.5.1.20), encoded by 83684_._12_._peg_._783.

poly(ribitol phosphate) wall teichoic acid biosynthesis I (B. subtilis)
- UDP-N-acetyl-D-mannosamine + Undecaprenyl diphospho N-acetyl-glucosamine <-> UDP + N-Acetyl-beta-D-mannosaminyl-1,4-N-acetyl-D- glucosaminyldiphosphoundecaprenol in the cytosol. UDP-N-acetyl-D-mannosamine:N-acetyl-beta-D-glucosaminyldiphosphoundecaprenol beta-1,4-N-acetylmannosaminyltransferase (EC 2.4.1.187), encoded by 83684_._12_._peg_._111.

Steroid biosynthesis
- S-Adenosyl-L-methionine + Cycloartenol <-> S-Adenosyl-homocysteine + H+ + 24-Methylenecycloartanol in the cytosol. rxn07312 (EC 2.1.1.41), encoded by 83684_._12_._peg_._298.
- S-Adenosyl-L-methionine + Zymosterol <-> S-Adenosyl-homocysteine + H+ + Fecosterol in the cytosol. S-Adenosyl-L-methionine:zymosterol C-methyltransferase (EC 2.1.1.41), encoded by 83684_._12_._peg_._298.

Sphingolipid metabolism
- H2O + Sphingomyelin <-> H+ + Ceramide + Phosphocholine in the cytosol. Sphingomyelin cholinephosphohydrolase (EC 3.1.4.12), encoded by 83684_._12_._peg_._1091.

fructan biosynthesis
- 2 Sucrose <-> D-Glucose + 1F-beta-D-Fructosylsucrose in the cytosol. sucrose:sucrose 1'-beta-D-fructosyltransferase (EC 2.4.1.99), encoded by 83684_._12_._peg_._1740.

glycerol degradation I
- Glycerol [cytosol] <-> Glycerol [extracellular]. glycerol transport in/out via diffusion reversible, encoded by 83684_._12_._peg_._1451 or 83684_._12_._peg_._1481.

citrate lyase activation
- ATP + Dephospho-CoA <-> Adenine + 2'-(5''-triphosphoribosyl)-3'-dephospho-CoA in the cytosol. ATP:3'-dephospho-CoA 5-triphosphoribosyltransferase (EC 2.4.2.52, 2.7.8.25), encoded by 83684_._12_._peg_._1178.

Inositol phosphate metabolism
- ATP + Inositol 1,3,4,6-tetrakisphosphate <-> ADP + Inositol 1,3,4,5,6-pentakisphosphate in the cytosol. ATP:1D-myo-inositol-1,3,4,6-tetrakisphosphate 5-phosphotransferase (EC 2.7.1.140), encoded by 83684_._12_._peg_._815.

Clavulanic acid biosynthesis
- L-Arginine + Glyceraldehyde3-phosphate <-> Phosphate + H+ + L-N2-(2-Carboxyethyl)arginine in the cytosol. rxn03762 (EC 2.5.1.66), encoded by 83684_._12_._peg_._25.

Riboflavin metabolism
- ATP + Riboflavin <-> ADP + FMN + H+ in the cytosol. ATP:riboflavin 5'-phosphotransferase (EC 2.7.1.26), encoded by 83684_._12_._peg_._498 and 83684_._12_._peg_._498.
- ATP + FMN -> PPi + FAD in the cytosol. ATP:FMN adenylyltransferase (EC 2.7.7.2), encoded by 83684_._12_._peg_._498 and 83684_._12_._peg_._498.

Carbon fixation in photosynthetic organisms
- Sedoheptulose 1,7-bisphosphate <-> Glycerone-phosphate + D-Erythrose4-phosphate in the cytosol. Sedoheptulose 1,7-bisphosphate D-glyceraldehyde-3-phosphate-lyase (EC 4.1.2.-, 4.1.2.13), encoded by 83684_._12_._peg_._1220.
- Phosphate + D-fructose-6-phosphate -> H2O + Acetylphosphate + D-Erythrose4-phosphate in the cytosol. D-fructose-6-phosphate D-erythrose-4-phosphate-lyase (adding phosphate; acetyl-phosphate-forming) (EC 4.1.2.22), encoded by 83684_._12_._peg_._555.

Synthesis and degradation of ketone bodies
- H2O + Acetyl-CoA + Acetoacetyl-CoA -> CoA + H+ + HMG-CoA in the cytosol. acetyl-CoA:acetoacetyl-CoA C-acetyltransferase (thioester-hydrolysing, carboxymethyl-forming) (EC 2.3.3.10, 4.1.3.5), encoded by 83684_._12_._peg_._745.

Ether lipid metabolism
- CMP + 2 H+ + Plasmenylethanolamine <-> CDPethanolamine + 1-Alkenyl-2-acylglycerol in the cytosol. rxn07261 (EC 2.7.8.1), encoded by 83684_._12_._peg_._250.
- CDPethanolamine + 1-Alkyl-2-acylglycerol <-> CMP + 2 H+ + 1-Alkyl-2-acylglycerophosphoethanolamine in the cytosol. CDPethanolamine:1-alkyl-2-acylglycerol ethanolaminephosphotransferase (EC 2.7.8.1), encoded by 83684_._12_._peg_._250.

succinoglycan biosynthesis
- UDP-galactose + Undecaprenylphosphate <-> UMP + alpha-D-Galactosyl-diphosphoundecaprenol in the cytosol. UDP galactose:undecaprenyl-phosphate galactose phosphotransferase (EC 2.7.8.6), encoded by 83684_._12_._peg_._1556.

Polycyclic aromatic hydrocarbon degradation
- H2O + NAD + 1-Hydroxy-2-naphthaldehyde <-> NADH + 2 H+ + 1-Hydroxy-2-naphthoate in the cytosol. rxn03921 (EC 1.2.1.-), encoded by 83684_._12_._peg_._466.
- H2O + NAD + o-Formylbenzoic acid <-> NADH + 2 H+ + Phthalate in the cytosol. 2-formylbenzoate:NAD+ oxidoreductase (EC 1.2.1.78), encoded by 83684_._12_._peg_._466.

Lysine degradation
- 2-Oxo-6-aminocaproate -> H2O + H+ + delta1-Piperideine-2-carboxylate in the cytosol. 6-Amino-2-oxohexanoate cyclation, no gene assigned.
- H2O + NADP + Lysopine <-> NADPH + Pyruvate + L-Lysine + H+ in the cytosol. N2-(D-1-carboxylethyl)-L-lysine:NADP+ oxidoreductase (L-lysine-forming) (EC 1.5.1.16), encoded by 83684_._12_._peg_._1095.

Butanoate metabolism
- ACTN <-> (S)-Acetoin in the cytosol. (R)-Acetoin racemase (EC 5.1.2.4), encoded by 83684_._12_._peg_._551.

rubber biosynthesis
- Isopentenyldiphosphate + Farnesyldiphosphate -> PPi + H+ + trans,trans,cis-Geranylgeranyl diphosphate in the cytosol. Farnesyl diphosphate:Isopentenyl diphosphate farnesyl cistransferase (EC 2.5.1.-), encoded by 83684_._12_._peg_._473.

Nitrogen metabolism
- H2O + NADP + Nitrite <-> NADPH + H+ + Nitrate in the cytosol. nitrite:NADP+ oxidoreductase (EC 1.7.1.2, 1.7.1.3), encoded by 83684_._12_._peg_._1013.

sophoraflavanone G biosynthesis
- DMAPP + Leachianone G <-> PPi + H+ + Sophoraflavanone G in the cytosol. dimethylallyl-diphosphate:leachianone-G 2''-dimethylallyltransferase (EC 2.5.1.71), encoded by 83684_._12_._peg_._959.

glycerol degradation V
- Phosphoenolpyruvate + Glycerone <-> Pyruvate + Glycerone-phosphate in the cytosol. Phosphoenolpyruvate:glycerone phosphotransferase (EC 2.7.1.121), encoded by 83684_._12_._peg_._1450 or 83684_._12_._peg_._1450 or 83684_._12_._peg_._1449 or 83684_._12_._peg_._1448.

heterolactic fermentation
- NAD + 6-Phospho-D-gluconate <-> NADH + CO2 + D-Ribulose5-phosphate in the cytosol. rxn11040 (EC 1.1.1.343, 1.1.1.44), encoded by 83684_._12_._peg_._1521.

ATP biosynthesis
- ADP [cytosol] + Phosphate [cytosol] + 4 H+ [extracellular] <-> H2O [cytosol] + ATP [cytosol] + 3 H+ [cytosol]. F(1)-ATPase (EC 3.6.3.14, 7.1.2.2), encoded by 83684_._12_._peg_._1170 and 83684_._12_._peg_._1171 and 83684_._12_._peg_._1172 and 83684_._12_._peg_._1173 and 83684_._12_._peg_._1174.

D-Alanine metabolism
- L-Alanine <-> D-Alanine in the cytosol. alanine racemase (EC 5.1.1.1), encoded by 83684_._12_._peg_._30 or 83684_._12_._peg_._359.
- ATP + 2 D-Alanine -> ADP + Phosphate + H+ + Ala-Ala in the cytosol. D-AlanineD-Alanine ligase (ADP-forming) (EC 6.3.2.4), no gene assigned.

Citrate cycle (TCA cycle)
- L-Malate <-> H2O + Fumarate in the cytosol. (S)-malate hydro-lyase (fumarate-forming) (EC 4.2.1.2), encoded by 83684_._12_._peg_._318.

Lipopolysaccharide biosynthesis
- CTP + KDO -> PPi + H+ + CMP-KDO in the cytosol. CTP:3-deoxy-D-manno-octulosonate cytidylyltransferase (EC 2.7.7.38), encoded by 83684_._12_._peg_._474.

superpathway of methylglyoxal degradation
- D-Lactate + Ubiquinone-8 -> Pyruvate + Ubiquinol-8 in the cytosol. D-lactate dehydrogenase (EC 1.1.-.-, 1.1.2.4, 1.1.5.-), encoded by 83684_._12_._peg_._1062 or 83684_._12_._peg_._1643 or 83684_._12_._peg_._297 or 83684_._12_._peg_._385.

dibenzothiophene desulfurization
- H2O + 2'-Hydroxybiphenyl-2-sulfinate <-> Sulfite + 2-Biphenylol in the cytosol. 2'-hydroxybiphenyl-2-sulfinate sulfohydrolase (EC 3.13.1.3), encoded by 83684_._12_._peg_._1370.

Carotenoid biosynthesis
- Violaxanthin <-> Neoxanthin in the cytosol. violaxanthin-neoxanthin isomerase (epoxide-opening) (EC 5.3.99.9), encoded by 83684_._12_._peg_._1607 or 83684_._12_._peg_._833 or 83684_._12_._peg_._952.
- 9'-cis-Neoxanthin <-> 9-cis-Violaxanthin in the cytosol. violaxanthin-neoxanthin isomerase (epoxide-opening) (EC 5.3.99.9), encoded by 83684_._12_._peg_._1607 or 83684_._12_._peg_._833 or 83684_._12_._peg_._952.

Cyanoamino acid metabolism
- (Z)-Phenylacetaldehyde oxime <-> H2O + Benzyl cyanide in the cytosol. (Z)-phenylacetaldehyde-oxime hydro-lyase (EC 4.99.1.7), encoded by 83684_._12_._peg_._30.

Metabolism of xenobiotics by cytochrome P450
- NADH + H+ + Chloral hydrate <-> H2O + NAD + Trichloroethanol in the cytosol. Trichloroethanol:NAD+ oxidoreductase (EC 1.1.1.1), encoded by 83684_._12_._peg_._125 or 83684_._12_._peg_._1253 or 83684_._12_._peg_._715.

Glycosphingolipid biosynthesis - ganglio series
- CMP-N-acetylneuraminate + GM3 <-> CMP + H+ + GD3 in the cytosol. CMP-N-acetylneuraminate:alpha-N-acetylneuraminyl-2,3-beta-D-galactoside alpha-2,8-N-acetylneuraminyltransferase (EC 2.4.99.8), encoded by 83684_._12_._peg_._637.

L-methionine salvage from L-homocysteine
- Homocysteine + S-Methyl-L-methionine <-> 2 L-Methionine + H+ in the cytosol. S-methylmethionine homocysteine transmethylase (EC 2.1.1.10), encoded by 83684_._12_._peg_._1617.

vicianin bioactivation
- Mandelonitrile + Vicianose <-> H2O + (R)-Vicianin in the cytosol. rxn02604 (EC 3.2.1.119), encoded by 83684_._12_._peg_._1396.

L-lysine biosynthesis V
- NADPH + H+ + N2-Acetyl-L-aminoadipyl-delta-phosphate -> NADP + Phosphate + N2-Acetyl-L-aminoadipate semialdehyde in the cytosol. rxn04658 (EC 1.2.1.-), encoded by 83684_._12_._peg_._466.

Drug metabolism - other enzymes
- PRPP + 5-FU <-> PPi + 5-Fluorouridine monophosphate in the cytosol. 5-fluorouridine monophosphate:diphosphate phospho-alpha-D-ribosyl-transferase (EC 2.4.2.10), encoded by 83684_._12_._peg_._615.
- H2O + H+ + 5'-Deoxy-5-fluorocytidine <-> NH3 + Doxifluridine in the cytosol. 5'-deoxy-5-fluorocytidine aminohydrolase (EC 3.5.4.5), encoded by 83684_._12_._peg_._634.

C5-Branched dibasic acid metabolism
- CO2 + 2-Oxobutyrate <-> H+ + Methyloxaloacetate in the cytosol. methyloxaloacetate carboxy-lyase (2-oxobutanoate-forming) (EC 4.1.1.3), encoded by 83684_._12_._peg_._763.

sedoheptulose bisphosphate bypass
- ATP + Sedoheptulose7-phosphate <-> ADP + H+ + Sedoheptulose 1,7-bisphosphate in the cytosol. ATP:Sedoheptulose 7-phosphate 1-phosphotransferase (EC 2.7.1.11), encoded by (83684_._12_._peg_._1100 or 83684_._12_._peg_._1503) or (83684_._12_._peg_._1596 or 83684_._12_._peg_._1597).

pentose phosphate pathway (oxidative branch) I
- NADP + D-glucose-6-phosphate <-> NADPH + H+ + 6-phospho-D-glucono-1-5-lactone in the cytosol. D-glucose-6-phosphate:NADP+ 1-oxidoreductase (EC 1.1.1.363, 1.1.1.49), encoded by 83684_._12_._peg_._680.

2'-deoxymugineic acid phytosiderophore biosynthesis
- 3 S-Adenosyl-L-methionine <-> 4 H+ + 3 5-Methylthioadenosine + Nicotianamine in the cytosol. S-adenosyl-L-methionine:S-adenosyl-L-methionine 3-amino-3-carboxypropyltransferase (EC 2.5.1.43), encoded by 83684_._12_._peg_._597.

superpathway of chorismate metabolism
- 1-4-Dihydroxy-2-naphthoate + Farnesylfarnesylgeraniol -> CO2 + PPi + 2-Demethylmenaquinol 8 in the cytosol. 1,4-dihydroxy-2-naphthoate octaprenyltransferase (EC 2.5.1.74), no gene assigned.

L-isoleucine degradation I
- NAD + CoA + 3MOP -> NADH + CO2 + 2-Methylbutyryl-CoA in the cytosol. (S)-3-methyl-2-oxopentanoate:NAD+ 2-oxidoreductase (CoA-methylbutanoylating) (EC 1.2.1.-, 1.2.1.25), no gene assigned.

glycine betaine biosynthesis IV (from glycine)
- S-Adenosyl-homocysteine + H+ + BET -> S-Adenosyl-L-methionine + Dimethylglycine in the cytosol. S-adenosyl-L-methionine:N,N-dimethylglycine N-methyltransferase (EC 2.1.1.-, 2.1.1.157, 2.1.1.161), no gene assigned.
- S-Adenosyl-homocysteine + H+ + Dimethylglycine -> S-Adenosyl-L-methionine + Sarcosine in the cytosol. S-adenosyl-L-methionine:sarcosine N-methyltransferase (EC 2.1.1.-, 2.1.1.156, 2.1.1.157), no gene assigned.

L-leucine degradation I
- NAD + CoA + 4MOP -> NADH + CO2 + Isovaleryl-CoA in the cytosol. 4-methyl-2-oxopentanoate:NAD+ oxidoreductase (CoA-mehtylpropanoylating) (EC 1.2.1.25), no gene assigned.

enterobacterial common antigen biosynthesis
- UDP-N-acetylglucosamine + Undecaprenylphosphate -> UMP + Undecaprenyl diphospho N-acetyl-glucosamine in the cytosol. UDP-N-acetyl-D-glucosamine:undecaprenyl-phosphate N-acetyl-D-glucosamine phosphotransferase (EC 2.7.8.33), no gene assigned.